One subsystem of ML_bin_26_pep (JianfengLiu1/Biohydrogen_GEMs_iMeta), a genome-scale metabolic model of an organism or community that the file does not name: 12 reactions and 11 genes.
The model file names no subsystems; reactions are grouped by the subsystem or pathway that their identifiers have in BiGG, VMH, KEGG or MetaCyc, so a group may be only a fragment of its pathway.

1. L-arginine transport via ABC system, EC 3.6.3.21
   L-Arginine [extracellular space] + ATP [cytosol] + H2O [cytosol] => ADP [cytosol] + L-Arginine [cytosol] + H+ [cytosol] + Phosphate [cytosol]
   Genes: ML_bin_26_GM000496 or ML_bin_26_GM000497 or ML_bin_26_GM001488 or (ML_bin_26_GM000496 and ML_bin_26_GM000497)

2. L-asparagine transport via ABC system
   L-Asparagine [extracellular space] + ATP [cytosol] + H2O [cytosol] => ADP [cytosol] + L-Asparagine [cytosol] + H+ [cytosol] + Phosphate [cytosol]
   Genes: ML_bin_26_GM000496 or ML_bin_26_GM000497 or ML_bin_26_GM001488

3. Glycine transport via ABC system
   ATP [cytosol] + Glycine [extracellular space] + H2O [cytosol] => ADP [cytosol] + Glycine [cytosol] + H+ [cytosol] + Phosphate [cytosol]
   Genes: ML_bin_26_GM000496 or ML_bin_26_GM000497 or ML_bin_26_GM001488

4. L-lysine transport via ABC system, EC 3.6.3.21
   ATP [cytosol] + H2O [cytosol] + L-Lysine [extracellular space] => ADP [cytosol] + H+ [cytosol] + L-Lysine [cytosol] + Phosphate [cytosol]
   Genes: ML_bin_26_GM000496 or ML_bin_26_GM000497 or ML_bin_26_GM001488

5. NAabc
   ATP [cytosol] + H2O [cytosol] + Sodium [extracellular space] => ADP [cytosol] + H+ [cytosol] + Sodium [cytosol] + Phosphate [cytosol]
   Genes: ML_bin_26_GM002156 or ML_bin_26_GM002235

6. NO3abc
   ATP [cytosol] + H2O [cytosol] + Nitrate [extracellular space] => ADP [cytosol] + H+ [cytosol] + Nitrate [cytosol] + Phosphate [cytosol]
   Genes: ML_bin_26_GM000526 or ML_bin_26_GM000670 or (ML_bin_26_GM001369 and ML_bin_26_GM001370 and ML_bin_26_GM001371)

7. PHEabc
   ATP [cytosol] + H2O [cytosol] + L-Phenylalanine [extracellular space] => ADP [cytosol] + H+ [cytosol] + L-Phenylalanine [cytosol] + Phosphate [cytosol]
   Genes: ML_bin_26_GM000496 or ML_bin_26_GM000497 or ML_bin_26_GM001488

8. L-serine transport via ABC system
   ATP [cytosol] + H2O [cytosol] + L-Serine [extracellular space] => ADP [cytosol] + H+ [cytosol] + Phosphate [cytosol] + L-Serine [cytosol]
   Genes: ML_bin_26_GM000496 or ML_bin_26_GM000497 or ML_bin_26_GM001488

9. TAGabc
   ATP [cytosol] + H2O [cytosol] + D-Tagaturonate [extracellular space] => ADP [cytosol] + 2 H+ [cytosol] + Phosphate [cytosol] + D-Tagaturonate [cytosol]

10. L-threonine transport via ABC system
   ATP [cytosol] + H2O [cytosol] + L-Threonine [extracellular space] => ADP [cytosol] + H+ [cytosol] + Phosphate [cytosol] + L-Threonine [cytosol]
   Genes: ML_bin_26_GM000496 or ML_bin_26_GM000497 or ML_bin_26_GM001488 or ML_bin_26_GM002476

11. TRPabc
   ATP [cytosol] + H2O [cytosol] + L-Tryptophan [extracellular space] => ADP [cytosol] + H+ [cytosol] + Phosphate [cytosol] + L-Tryptophan [cytosol]
   Genes: ML_bin_26_GM000496 or ML_bin_26_GM000497 or ML_bin_26_GM001488

12. TYRabc
   ATP [cytosol] + H2O [cytosol] + L-Tyrosine [extracellular space] => ADP [cytosol] + H+ [cytosol] + Phosphate [cytosol] + L-Tyrosine [cytosol]
   Genes: ML_bin_26_GM000496 or ML_bin_26_GM000497 or ML_bin_26_GM001488

Genes: ML_bin_26_GM000496, ML_bin_26_GM000497, ML_bin_26_GM001488, ML_bin_26_GM002156, ML_bin_26_GM002235, ML_bin_26_GM000526, ML_bin_26_GM000670, ML_bin_26_GM001369, ML_bin_26_GM001370, ML_bin_26_GM001371, ML_bin_26_GM002476

Subsystem: ATP-driven transport